# De Novo Triacylglycerol Biosynthesis TG(18:3(6Z,9Z,12Z)/20:3(5Z,8Z,11Z)/22:5(4Z,7Z,10Z,13Z,16Z)) (SMP0075725, PW076741)

Organism: Bos taurus
Category: Metabolic

## Description
A triglyceride (TG, triacylglycerol, TAG, or triacylglyceride) is an ester derived from glycerol and three fatty acids. Triglycerides are the main constituents of body fat in humans and other animals, as well as vegetable fat. They are also present in the blood to enable the bidirectional transference of adipose fat and blood glucose from the liver, and are a major component of human skin oils (Wikipedia). De novo biosynthesis of triglycerides is also known as the phosphatidic acid pathway, and it is mainly associated with the liver and adipose tissue. All membrane-localized enzymes are coloured dark green in the image. First, dihydroxyacetone phosphate (or glycerone phosphate) from glycolysis is used by the cytosolic enzyme glycerol-3-phosphate dehydrogenase [NAD(+)] to synthesize sn-glycerol 3-phosphate. Second, the mitochondrial outer membrane enzyme glycerol-3-phosphate acyltransferase esterifies an acyl-group to the sn-1 position of sn-glycerol 3-phosphate to form 1-acyl-sn-glycerol 3-phosphate (lysophosphatidic acid or LPA). The next three steps are localized to the endoplasmic reticulum membrane. The enzyme 1-acyl-sn-glycerol-3-phosphate acyltransferase converts LPA into phosphatidic acid (1,2-diacyl-sn-glycerol 3-phosphate) by esterifying an acyl-group to the sn-2 position of the glycerol backbone. Next, magnesium-dependent phosphatidate phosphatase catalyzes the conversion of phosphatidic acid into diacylglycerol. Last, the enzyme diacylglycerol O-acyltransferase synthesizes triacylglycerol from diacylglycerol and a fatty acyl-CoA.

## Reactions
1. NADH + Dihydroxyacetone phosphate + Hydrogen Ion => NAD + Glycerol 3-phosphate; catalysed by Glycerol-3-phosphate dehydrogenase [NAD(+)], cytoplasmic (GPD1)
2. gamma-Linolenoyl-CoA + Glycerol 3-phosphate => Coenzyme A + LPA(18:3(6Z,9Z,12Z)/0:0); catalysed by Dihydroxyacetone phosphate acyltransferase (GNPAT)
3. Transport: LPA(18:3(6Z,9Z,12Z)/0:0) [Mitochondrial Outer Membrane] => LPA(18:3(6Z,9Z,12Z)/0:0) [Endoplasmic Reticulum Membrane]
4. LPA(18:3(6Z,9Z,12Z)/0:0) + Meadoyl-CoA => Coenzyme A + PA(18:3(6Z,9Z,12Z)/20:3(5Z,8Z,11Z)); catalysed by 1-acyl-sn-glycerol-3-phosphate acyltransferase alpha (AGPAT1)
5. Water + PA(18:3(6Z,9Z,12Z)/20:3(5Z,8Z,11Z)) => DG(18:3(6Z,9Z,12Z)/20:3(5Z,8Z,11Z)/0:0) + Phosphate; catalysed by Lipin 1 (LPIN1)
6. DG(18:3(6Z,9Z,12Z)/20:3(5Z,8Z,11Z)/0:0) + Osbondoyl-CoA => Coenzyme A + TG(18:3(6Z,9Z,12Z)/20:3(5Z,8Z,11Z)/22:5(4Z,7Z,10Z,13Z,16Z)); catalysed by Diacylglycerol O-acyltransferase 1 (DGAT1)

## Linked pathways
Glycolysis via Dihydroxyacetone phosphate

## Proteins
Glycerol-3-phosphate dehydrogenase [NAD(+)], cytoplasmic (GPD1, Q5EA88); Dihydroxyacetone phosphate acyltransferase (GNPAT, A4IF87); Lipin 1 (LPIN1, E1BPE8); Diacylglycerol O-acyltransferase 1 (DGAT1, Q8MK44); 1-acyl-sn-glycerol-3-phosphate acyltransferase alpha (AGPAT1, Q95JH2)

## Metabolites
Coenzyme A; DG(18:3(6Z,9Z,12Z)/20:3(5Z,8Z,11Z)/0:0); Dihydroxyacetone phosphate; Glycerol 3-phosphate; Hydrogen Ion; LPA(18:3(6Z,9Z,12Z)/0:0); Meadoyl-CoA; NAD; NADH; Osbondoyl-CoA; PA(18:3(6Z,9Z,12Z)/20:3(5Z,8Z,11Z)); Phosphate; TG(18:3(6Z,9Z,12Z)/20:3(5Z,8Z,11Z)/22:5(4Z,7Z,10Z,13Z,16Z)); Water; gamma-Linolenoyl-CoA